Nostoc-punctiforme (paromita98/RECONSTRUCTION-OF-GENOME-SCALE-METABOLIC-MODEL): UMP biosynthesis I
Organism: Nostoc punctiforme
11 reactions and 5 genes.

1. hydrogen-carbonate:L-glutamine amido-ligase (ADP-forming, carbamate-phosphorylating), EC 6.3.5.5, 2.7.2.9
   H2O + 2 ATP + L-Glutamine + H2CO3 => Phosphate + 2 H+ + 2 ADP + L-Glutamate + Carbamoylphosphate  (cytosol)
   Genes: NC_010628_1_1420166_1419066 and NC_010628_1_7167618_7164376

2. Carbamoyl-phosphate:L-aspartate carbamoyltransferase, EC 2.1.3.2
   Carbamoylphosphate + L-Aspartate <=> Phosphate + H+ + N-Carbamoyl-L-aspartate  (cytosol)

3. (S)-Dihydroorotate amidohydrolase, EC 3.5.2.3
   H2O + S-Dihydroorotate <=> H+ + N-Carbamoyl-L-aspartate  (cytosol)
   Genes: NC_010628_1_6624036_6622780 or NC_010628_1_7478048_7479325

4. rxn07456, EC 6.3.5.5, 2.7.2.9
   NH3 + 2 ATP + H2CO3 => Phosphate + 2 H+ + 2 ADP + Carbamoylphosphate  (cytosol)
   Genes: NC_010628_1_1420166_1419066 and NC_010628_1_7167618_7164376

5. (S)-dihydroorotate:quinone oxidoreductase, EC 1.3.5.2
   S-Dihydroorotate + Ubiquinone-8 => Orotate + Ubiquinol-8  (cytosol)
   Genes: NC_010628_1_1080571_1081521

6. Orotidine-5'-phosphate:diphosphate phospho-alpha-D-ribosyl-transferase, EC 2.4.2.10
   PRPP + Orotate => PPi + H+ + Orotidylic acid  (cytosol)

7. orotidine-5'-phosphate carboxy-lyase (UMP-forming), EC 4.1.1.23
   H+ + Orotidylic acid => CO2 + UMP  (cytosol)

8. 5-fluorouridine monophosphate:diphosphate phospho-alpha-D-ribosyl-transferase, EC 2.4.2.10
   PRPP + 5-FU => PPi + 5-Fluorouridine monophosphate  (cytosol)

9. dihydroorotate dehydrogenase, EC 1.3.5.2
   S-Dihydroorotate + Menaquinone 7 => Orotate + mql7  (cytosol)
   Genes: NC_010628_1_1080571_1081521

10. dihydroorotate dehydrogenase, EC 1.3.5.2
   S-Dihydroorotate + methylmenaquinone 7 => Orotate + methymenaquinol 7  (cytosol)
   Genes: NC_010628_1_1080571_1081521

11. (S)-dihydroorotate:quinone oxidoreductase, EC 1.3.5.2
   S-Dihydroorotate + Chinone => Orotate + Quinol  (cytosol)
   Genes: NC_010628_1_1080571_1081521

Genes: NC_010628_1_1420166_1419066, NC_010628_1_7167618_7164376, NC_010628_1_6624036_6622780, NC_010628_1_7478048_7479325, NC_010628_1_1080571_1081521